A KEGG organism pathway
Organism: Brucella suis ATCC 23445 (Prokaryotes > Bacteria > Alphaproteobacteria > Brucella)
Derived from the reference map by orthology, which does not show that the pathway is active here.

## Reactions
* L-Tyrosine <=> 3-(4-Hydroxyphenyl)pyruvate. L-Tyrosine + 2-Oxoglutarate <=> 3-(4-Hydroxyphenyl)pyruvate + L-Glutamate (R00734, EC 2.6.1.1, 2.6.1.9). Catalysed by aspartate aminotransferase: aspC (BSUIS_A1552); histidinol-phosphate aminotransferase: hisC (BSUIS_A1827), hisC (BSUIS_A0663).
* 2-Hydroxy-5-carboxymethylmuconate semialdehyde <=> 5-Carboxymethyl-2-hydroxymuconate. 2-Hydroxy-5-carboxymethylmuconate semialdehyde + NAD+ + H2O <=> 5-Carboxymethyl-2-hydroxymuconate + NADH + H+ (R04418, EC 1.2.1.60). Catalysed by 5-carboxymethyl-2-hydroxymuconic-semialdehyde dehydrogenase: hpaE (BSUIS_B1391).
* 5-Carboxymethyl-2-hydroxymuconate <=> 5-Carboxy-2-oxohept-3-enedioate (R04379, EC 5.3.3.10). Catalysed by 5-carboxymethyl-2-hydroxymuconate isomerase: BSUIS_B1392.
* 3-Fumarylpyruvate => Pyruvate + Fumarate. 3-Fumarylpyruvate + H2O <=> Fumarate + Pyruvate (R01085, EC 3.7.1.20). Catalysed by fumarylpyruvate hydrolase: BSUIS_A0066.
* 2-Hydroxyhepta-2,4-dienedioate => 2,4-Dihydroxyhept-2-enedioate. 2-Hydroxyhepta-2,4-dienedioate + H2O <=> 2,4-Dihydroxyhept-2-enedioate (R06897, EC 4.2.1.-). Catalysed by 2-oxo-hept-3-ene-1,7-dioate hydratase: hpaH (BSUIS_B1388).
* 2,4-Dihydroxyhept-2-enedioate => Succinate semialdehyde. Succinate semialdehyde + Pyruvate <=> 2,4-Dihydroxyhept-2-enedioate (R01647, EC 4.1.2.52). Catalysed by 4-hydroxy-2-oxoheptanedioate aldolase: hpaI (BSUIS_B1386).
* Succinate semialdehyde => Succinate. Succinate semialdehyde + NAD+ + H2O <=> Succinate + NADH + H+ (R00713, EC 1.2.1.16). Catalysed by succinate-semialdehyde dehydrogenase / glutarate-semialdehyde dehydrogenase: BSUIS_B1120, BSUIS_B1072, BSUIS_B0402.
* Succinate semialdehyde => Succinate. Succinate semialdehyde + NADP+ + H2O <=> Succinate + NADPH + H+ (R00714, EC 1.2.1.16, 1.2.1.79). Catalysed by succinate-semialdehyde dehydrogenase / glutarate-semialdehyde dehydrogenase: BSUIS_B1120, BSUIS_B1072, BSUIS_B0402.
* 2-Oxohept-3-enedioate => 2,4-Dihydroxyhept-2-enedioate. 2-Oxohept-3-enedioate + H2O <=> 2,4-Dihydroxyhept-2-enedioate (R04132, EC 4.2.1.-). Catalysed by 2-oxo-hept-3-ene-1,7-dioate hydratase: hpaH.
* 3,4-Dihydroxyphenylethyleneglycol <=> 3,4-Dihydroxymandelaldehyde. 3,4-Dihydroxyphenylethyleneglycol + NAD+ <=> 3,4-Dihydroxymandelaldehyde + NADH + H+ (R04880, EC 1.1.1.1). Catalysed by alcohol dehydrogenase: BSUIS_B0404, BSUIS_A0890, BSUIS_B0726; alcohol dehydrogenase, propanol-preferring: adhT (BSUIS_A0204), BSUIS_A1105.

Name of this pathway: Tyrosine metabolism - Brucella suis ATCC 23445
KEGG pathway bmt00350
Class: Metabolism > Amino acid metabolism
